GFM_TBhypometabat3219_SEED_model (celawson87/reverseEcology): Reactions with no subsystem (part 2 of 2)
Organism: an organism or community that the file does not name
177 reactions and 116 genes.

82. CDP-diacylglycerol synthetase (n-C14:1) (rxn08308_c0), EC 2.7.7.41
   1,2-ditetradec-7-enoyl-sn-glycerol 3-phosphate + CTP <-> PPi + CDP-1,2-ditetradec-7-enoylglycerol  (cytosol_0)
   Genes: kb|g.234901.CDS.136

83. Phosphatidylglycerol synthase (n-C14:1) (rxn09110_c0), EC 2.7.8.5
   Glycerol-3-phosphate + CDP-1,2-ditetradec-7-enoylglycerol <-> Phosphatidylglycerophosphate ditetradec-7-enoyl + CMP  (cytosol_0)
   Genes: kb|g.234901.CDS.251

84. 2-Acetolactate methylmutase (rxn02187_c0), EC 5.4.99.3
   ALCTT <-> 2-Oxo-3-hydroxyisovalerate  (cytosol_0)
   Genes: kb|g.234901.CDS.508

85. CDP-diacylglycerol synthetase (n-C16:0) (rxn08309_c0), EC 2.7.7.41
   1,2-dihexadecanoyl-sn-glycerol 3-phosphate + CTP <-> PPi + CDP-1,2-dihexadecanoylglycerol  (cytosol_0)
   Genes: kb|g.234901.CDS.136

86. Phosphatidylglycerol synthase (n-C16:0) (rxn09111_c0), EC 2.7.8.5
   Glycerol-3-phosphate + CDP-1,2-dihexadecanoylglycerol <-> Phosphatidylglycerophosphate dihexadecanoyl + CMP  (cytosol_0)
   Genes: kb|g.234901.CDS.251

87. CDP-diacylglycerol synthetase (n-C18:1) (rxn08312_c0), EC 2.7.7.41
   1,2-dioctadec-11-enoyl-sn-glycerol 3-phosphate + CTP <-> CDP-1,2-dioctadec-11-enoylglycerol + PPi  (cytosol_0)
   Genes: kb|g.234901.CDS.136

88. Phosphatidylglycerol synthase (n-C18:1) (rxn09114_c0), EC 2.7.8.5
   CDP-1,2-dioctadec-11-enoylglycerol + Glycerol-3-phosphate <-> Phosphatidylglycerophosphate dioctadec-11-enoyl + CMP  (cytosol_0)
   Genes: kb|g.234901.CDS.251

89. isohexadecanoyl-lipoteichoic acid synthesis (n=24), linked, N-acetylglucosamine substituted (rxn10315_c0), EC 2.7.8.-
   Isohexadecanoyllipoteichoic acid (n=24), linked, unsubstituted + 24 UDP-N-acetylglucosamine <-> 24 UDP + Isohexadecanoyllipoteichoic acid (n=24), linked, N-acetyl-D-glucosamine  (cytosol_0)
   Genes: kb|g.234901.CDS.57

90. stearoyl-lipoteichoic acid synthesis (n=24), linked, N-acetylglucosamine substituted (rxn10309_c0), EC 2.7.8.-
   Stearoyllipoteichoic acid (n=24), linked, unsubstituted + 24 UDP-N-acetylglucosamine <-> 24 UDP + Stearoyllipoteichoic acid (n=24), linked, N-acetyl-D-glucosamine  (cytosol_0)
   Genes: kb|g.234901.CDS.57

91. 7-methyl-trans-oct-2-enoyl-ACP:NAD+ oxidoreductase (A-specific) (rxn05440_c0), EC 1.3.1.0
   7-methyl-trans-oct-2-enoyl-ACP + H+ + NADH -> NAD + 7-methyl-octanoyl-ACP  (cytosol_0)
   Genes: kb|g.234901.CDS.267

92. 7-methyl-octanoyl-ACP:malonyl-[acyl-carrier-protein] C-acyltransferase (decarboxylating) (rxn05392_c0), EC 2.3.1.0
   H+ + Malonyl-acyl-carrierprotein- + 7-methyl-octanoyl-ACP -> 9-methyl-3-oxo-decanoyl-ACP + ACP + CO2  (cytosol_0)
   Genes: kb|g.234901.CDS.891 and unknown gene

93. 9-methyl-3-oxo-decanoyl-ACP:NADP+ oxidoreductase (rxn05393_c0), EC 1.1.1.0
   9-methyl-3-oxo-decanoyl-ACP + H+ + NADPH <-> NADP + 9-methyl-3-hydroxy-decanoyl-ACP  (cytosol_0)
   Genes: kb|g.234901.CDS.815

94. 15-methyl-trans-hexa-dec-2-enoyl-ACP:NAD+ oxidoreductase (A-specific) (rxn05444_c0), EC 1.3.1.0
   H+ + NADH + 15-methyl-trans-hexa-dec-2-enoyl-ACP -> NAD + 15-methyl-hexa-decanoyl-ACP  (cytosol_0)
   Genes: kb|g.234901.CDS.267

95. Dihydrolipoamide:NAD+ oxidoreductase (rxn01241_c0), EC 1.8.1.4
   Dihydrolipoamide + NAD <-> Lipoamide + H+ + NADH  (cytosol_0)
   Genes: kb|g.234901.CDS.998

96. glycerol-3-phosphate acyltransferase (C18:1) (rxn08552_c0), EC 2.3.1.15
   Glycerol-3-phosphate + Octadecenoyl-ACP -> ACP + 1-octadec-11-enoyl-sn-glycerol 3-phosphate  (cytosol_0)
   Genes: unknown gene and (kb|g.234901.CDS.1139 or kb|g.234901.CDS.1138)

97. 4-methyl-trans-hex-2-enoyl-ACP:NAD+ oxidoreductase (A-specific) (rxn05433_c0), EC 1.3.1.0
   H+ + 4-methyl-trans-hex-2-enoyl-ACP + NADH -> NAD + 4-methyl-hexanoyl-ACP  (cytosol_0)
   Genes: kb|g.234901.CDS.267

98. 4-methyl-hexanoyl-ACP:malonyl-[acyl-carrier-protein] C-acyltransferase (decarboxylating) (rxn05363_c0), EC 2.3.1.0
   H+ + Malonyl-acyl-carrierprotein- + 4-methyl-hexanoyl-ACP -> ACP + CO2 + 6-methyl-3-oxo-octanoyl-ACP  (cytosol_0)
   Genes: kb|g.234901.CDS.891 and unknown gene

99. 6-methyl-3-oxo-octanoyl-ACP:NADP+ oxidoreductase (rxn05364_c0), EC 1.1.1.0
   H+ + 6-methyl-3-oxo-octanoyl-ACP + NADPH <-> 6-methyl-3-hydroxy-octanoyl-ACP + NADP  (cytosol_0)
   Genes: kb|g.234901.CDS.815

100. isotetradecanoyl-phosphatidate cytidylyltransferase (rxn10222_c0), EC 2.7.7.41
   1,2-diisotetradecanoyl-sn-glycerol 3-phosphate + CTP <-> CDP-1,2-diisotetradecanoylglycerol + PPi  (cytosol_0)
   Genes: kb|g.234901.CDS.136

101. isotetradecanoyl-CDPdiacylglycerol:sn-glycerol-3-phosphate 3-phosphatidyltransferase (rxn10261_c0), EC 2.7.8.5
   Glycerol-3-phosphate + CDP-1,2-diisotetradecanoylglycerol <-> Diisotetradecanoylphosphatidylglycerophosphate + CMP  (cytosol_0)
   Genes: kb|g.234901.CDS.251

102. Sulfate adenyltransferase (rxn09240_c0), EC 2.7.7.4
   ATP + Sulfate + H2O + GTP <-> APS + Phosphate + PPi + GDP  (cytosol_0)
   Genes: kb|g.234901.CDS.784 and kb|g.234901.CDS.783

103. APSPTi (rxn05256_c0), EC 1.8.4.10
   APS + trdrd -> trdox + AMP + Sulfite  (cytosol_0)
   Genes: kb|g.234901.CDS.785 and kb|g.234901.CDS.785

104. peptide-methionine:thioredoxin-disulfide S-oxidoreductase (rxn07438_c0), EC 1.8.4.12
   trdox + H2O + Peptide-L-methionine <-> Peptide-L-methionine (R)-S-oxide + trdrd  (cytosol_0)
   Genes: kb|g.234901.CDS.460

105. cysteine synthase (Thiosulfate) (rxn05733_c0), EC 2.5.1.47
   H2S2O3 + trdrd + O-Acetyl-L-serine -> trdox + L-Cysteine + Sulfite + Acetate  (cytosol_0)
   Genes: kb|g.234901.CDS.331

106. RNA transcription (rxn13784_c0)
   -> RNA transcription  (cytosol_0)
   Genes: unknown gene and kb|g.234901.CDS.629 and kb|g.234901.CDS.120 and unknown gene and kb|g.234901.CDS.1204 and unknown genes and kb|g.234901.CDS.282 and kb|g.234901.CDS.1166 and unknown gene and kb|g.234901.CDS.1136 and kb|g.234901.CDS.1167 and kb|g.234901.CDS.130

107. 12-methyl-trans-tridec-2-enoyl-ACP:NAD+ oxidoreductase (A-specific) (rxn05449_c0), EC 1.3.1.0
   H+ + NADH + 12-methyl-trans-tridec-2-enoyl-ACP -> 12-methyl-tridecanoyl-ACP + NAD  (cytosol_0)
   Genes: kb|g.234901.CDS.267

108. 12-methyl-tridecanoyl-ACP:malonyl-[acyl-carrier-protein] C-acyltransferase (decarboxylating) (rxn05429_c0), EC 2.3.1.0
   H+ + 12-methyl-tridecanoyl-ACP + Malonyl-acyl-carrierprotein- -> ACP + CO2 + 14-methyl-3-oxo-pentadecanoyl-ACP  (cytosol_0)
   Genes: kb|g.234901.CDS.891 and unknown gene

109. 14-methyl-3-oxo-pentadecanoyl-ACP:NADP+ oxidoreductase (rxn05430_c0), EC 1.1.1.0
   H+ + 14-methyl-3-oxo-pentadecanoyl-ACP + NADPH <-> NADP + 14-methyl-3-hydroxy-pentadecanoyl-ACP  (cytosol_0)
   Genes: kb|g.234901.CDS.815

110. citrate hydro-lyase (rxn00973_c0), EC 4.2.1.3
   Citrate <-> Isocitrate  (cytosol_0)
   Genes: unknown genes and (kb|g.234901.CDS.226 or kb|g.234901.CDS.377)

111. glycerol-3-phosphate acyltransferase (C14:0) (rxn08547_c0), EC 2.3.1.15
   Glycerol-3-phosphate + Myristoyl-ACP -> 1-tetradecanoyl-sn-glycerol 3-phosphate + ACP  (cytosol_0)
   Genes: unknown gene and (kb|g.234901.CDS.1139 or kb|g.234901.CDS.1138)

112. 9-methyl-trans-dec-2-enoyl-ACP:NAD+ oxidoreductase (A-specific) (rxn05441_c0), EC 1.3.1.0
   H+ + NADH + 9-methyl-trans-dec-2-enoyl-ACP -> 9-methyl-decanoyl-ACP + NAD  (cytosol_0)
   Genes: kb|g.234901.CDS.267

113. 9-methyl-decanoyl-ACP:malonyl-[acyl-carrier-protein] C-acyltransferase (decarboxylating) (rxn05396_c0), EC 2.3.1.0
   9-methyl-decanoyl-ACP + H+ + Malonyl-acyl-carrierprotein- -> ACP + CO2 + 11-methyl-3-oxo-dodecanoyl-ACP  (cytosol_0)
   Genes: kb|g.234901.CDS.891 and unknown gene

114. 11-methyl-3-oxo-dodecanoyl-ACP:NADP+ oxidoreductase (rxn05397_c0), EC 1.1.1.0
   H+ + 11-methyl-3-oxo-dodecanoyl-ACP + NADPH <-> 11-methyl-3-hydroxy-dodecanoyl-ACP + NADP  (cytosol_0)
   Genes: kb|g.234901.CDS.815

115. CDP-diacylglycerol synthetase (n-C14:0) (rxn08307_c0), EC 2.7.7.41
   1,2-ditetradecanoyl-sn-glycerol 3-phosphate + CTP <-> CDP-1,2-ditetradecanoylglycerol + PPi  (cytosol_0)
   Genes: kb|g.234901.CDS.136

116. Phosphatidylglycerol synthase (n-C14:0) (rxn09109_c0), EC 2.7.8.5
   CDP-1,2-ditetradecanoylglycerol + Glycerol-3-phosphate <-> Phosphatidylglycerophosphate ditetradecanoyl + CMP  (cytosol_0)
   Genes: kb|g.234901.CDS.251

117. 4-methyl-trans-pent-2-enoyl-ACP:NAD+ oxidoreductase (A-specific) (rxn05445_c0), EC 1.3.1.0
   H+ + NADH + 4-methyl-trans-pent-2-enoyl-ACP -> NAD + 4-methyl-pentanoyl-ACP  (cytosol_0)
   Genes: kb|g.234901.CDS.267

118. 4-methyl-pentanoyl-ACP:malonyl-[acyl-carrier-protein] C-acyltransferase (decarboxylating) (rxn05413_c0), EC 2.3.1.0
   H+ + Malonyl-acyl-carrierprotein- + 4-methyl-pentanoyl-ACP -> 6-methyl-3-oxo-heptanoyl-ACP + ACP + CO2  (cytosol_0)
   Genes: kb|g.234901.CDS.891 and unknown gene

119. 6-methyl-3-oxo-heptanoyl-ACP:NADP+ oxidoreductase (rxn05414_c0), EC 1.1.1.0
   6-methyl-3-oxo-heptanoyl-ACP + H+ + NADPH <-> NADP + 6-methyl-3-hydroxy-heptanoyl-ACP  (cytosol_0)
   Genes: kb|g.234901.CDS.815

120. 6-methyl-trans-hept-2-enoyl-ACP:NAD+ oxidoreductase (A-specific) (rxn05446_c0), EC 1.3.1.0
   H+ + 6-methyl-trans-hept-2-enoyl-ACP + NADH -> NAD + 6-methyl-heptanoyl-ACP  (cytosol_0)
   Genes: kb|g.234901.CDS.267

121. 6-methyl-heptanoyl-ACP:malonyl-[acyl-carrier-protein] C-acyltransferase (decarboxylating) (rxn05417_c0), EC 2.3.1.0
   H+ + Malonyl-acyl-carrierprotein- + 6-methyl-heptanoyl-ACP -> 8-methyl-3-oxo-nonanoyl-ACP + ACP + CO2  (cytosol_0)
   Genes: kb|g.234901.CDS.891 and unknown gene

122. 8-methyl-3-oxo-nonanoyl-ACP:NADP+ oxidoreductase (rxn05418_c0), EC 1.1.1.0
   8-methyl-3-oxo-nonanoyl-ACP + H+ + NADPH <-> 8-methyl-3-hydroxy-nonanoyl-ACP + NADP  (cytosol_0)
   Genes: kb|g.234901.CDS.815

123. 8-methyl-trans-dec-2-enoyl-ACP:NAD+ oxidoreductase (A-specific) (rxn05435_c0), EC 1.3.1.0
   8-methyl-trans-dec-2-enoyl-ACP + H+ + NADH -> 8-methyl-decanoyl-ACP + NAD  (cytosol_0)
   Genes: kb|g.234901.CDS.267

124. 8-methyl-decanoyl-ACP:malonyl-[acyl-carrier-protein] C-acyltransferase (decarboxylating) (rxn05371_c0), EC 2.3.1.0
   8-methyl-decanoyl-ACP + H+ + Malonyl-acyl-carrierprotein- -> ACP + CO2 + 10-methyl-3-oxo-dodecanoyl-ACP  (cytosol_0)
   Genes: kb|g.234901.CDS.891 and unknown gene

125. 10-methyl-3-oxo-dodecanoyl-ACP:NADP+ oxidoreductase (rxn05372_c0), EC 1.1.1.0
   H+ + 10-methyl-3-oxo-dodecanoyl-ACP + NADPH <-> 10-methyl-3-hydroxy-dodecanoyl-ACP + NADP  (cytosol_0)
   Genes: kb|g.234901.CDS.815

126. Acetyl-CoA:carbon-dioxide ligase (ADP-forming) (rxn06673_c0), EC 6.4.1.2
   Carboxybiotin-carboxyl-carrier protein + Acetyl-CoA -> Holo-[carboxylase] + Malonyl-CoA  (cytosol_0)
   Genes: kb|g.234901.CDS.326 and kb|g.234901.CDS.326

127. MECDPDH (rxn05293_c0)
   H+ + 2-C-methyl-D-erythritol2-4-cyclodiphosphate + NADH -> H2O + NAD + 1-Hydroxy-2-methyl-2-butenyl 4-diphosphate  (cytosol_0)
   Genes: kb|g.234901.CDS.133

128. guanylate kinase (GMP:dATP) (rxn09562_c0), EC 2.7.4.8
   GMP + dATP <-> dADP + GDP  (cytosol_0)
   Genes: kb|g.234901.CDS.863

129. isopentadecanoyl-phosphatidate cytidylyltransferase (rxn10223_c0), EC 2.7.7.41
   1,2-diisopentadecanoyl-sn-glycerol 3-phosphate + CTP <-> PPi + CDP-1,2-diisopentadecanoylglycerol  (cytosol_0)
   Genes: kb|g.234901.CDS.136

130. isopentadecanoyl-CDPdiacylglycerol:sn-glycerol-3-phosphate 3-phosphatidyltransferase (rxn10262_c0), EC 2.7.8.5
   Glycerol-3-phosphate + CDP-1,2-diisopentadecanoylglycerol <-> Diisopentadecanoylphosphatidylglycerophosphate + CMP  (cytosol_0)
   Genes: kb|g.234901.CDS.251

131. ATP:D-fructose 6-phosphotransferase (rxn00547_c0), EC 2.7.1.1
   ATP + D-Fructose <-> D-fructose-6-phosphate + ADP  (cytosol_0)
   Genes: kb|g.234901.CDS.537 or kb|g.234901.CDS.211

132. palmitoyl-lipoteichoic acid synthesis (n=24), linked, N-acetylglucosamine substituted (rxn10307_c0), EC 2.7.8.-
   Palmitoyllipoteichoic acid (n=24), linked, unsubstituted + 24 UDP-N-acetylglucosamine <-> 24 UDP + Palmitoyllipoteichoic acid (n=24), linked, N-acetyl-D-glucosamine  (cytosol_0)
   Genes: kb|g.234901.CDS.57

133. adenylate kinase (Inorganic triphosphate) (rxn10052_c0), EC 2.7.4.3
   H+ + AMP + Triphosphate <-> PPi + ADP  (cytosol_0)
   Genes: kb|g.234901.CDS.1195

134. isotetradecanoyl-lipoteichoic acid synthesis (n=24), linked, N-acetylglucosamine substituted (rxn10312_c0), EC 2.7.8.-
   Isotetradecanoyllipoteichoic acid (n=24), linked, unsubstituted + 24 UDP-N-acetylglucosamine <-> 24 UDP + Isotetradecanoyllipoteichoic acid (n=24), linked, N-acetyl-D-glucosamine  (cytosol_0)
   Genes: kb|g.234901.CDS.57

135. 1L-myo-Inositol-1-phosphate lyase (isomerizing) (rxn00609_c0), EC 5.5.1.4
   Inositol 1-phosphate <-> D-glucose-6-phosphate  (cytosol_0)
   Genes: kb|g.234901.CDS.630

136. 5-methyl-trans-hex-2-enoyl-ACP:NAD+ oxidoreductase (A-specific) (rxn05439_c0), EC 1.3.1.0
   H+ + NADH + 5-methyl-trans-hex-2-enoyl-ACP -> 5-methyl-hexanoyl-ACP + NAD  (cytosol_0)
   Genes: kb|g.234901.CDS.267

137. 5-methyl-hexanoyl-ACP:malonyl-[acyl-carrier-protein] C-acyltransferase (decarboxylating) (rxn05388_c0), EC 2.3.1.0
   H+ + 5-methyl-hexanoyl-ACP + Malonyl-acyl-carrierprotein- -> ACP + CO2 + 7-methyl-3-oxo-octanoyl-ACP  (cytosol_0)
   Genes: kb|g.234901.CDS.891 and unknown gene

138. 7-methyl-3-oxo-octanoyl-ACP:NADP+ oxidoreductase (rxn05389_c0), EC 1.1.1.0
   H+ + 7-methyl-3-oxo-octanoyl-ACP + NADPH <-> NADP + 7-methyl-3-hydroxy-octanoyl-ACP  (cytosol_0)
   Genes: kb|g.234901.CDS.815

139. glycerol-3-phosphate acyltransferase (C14:1) (rxn08548_c0), EC 2.3.1.15
   Tetradecenoyl-ACP + Glycerol-3-phosphate -> ACP + 1-tetradec-7-enoyl-sn-glycerol 3-phosphate  (cytosol_0)
   Genes: unknown gene and (kb|g.234901.CDS.1139 or kb|g.234901.CDS.1138)

140. glycerol-3-phosphate acyltransferase (C12:0) (rxn08546_c0), EC 2.3.1.15
   Glycerol-3-phosphate + Dodecanoyl-ACP -> 1-dodecanoyl-sn-glycerol 3-phosphate + ACP  (cytosol_0)
   Genes: unknown gene and (kb|g.234901.CDS.1139 or kb|g.234901.CDS.1138)

141. isoheptadecanoyl-lipoteichoic acid synthesis (n=24), linked, N-acetylglucosamine substituted (rxn10310_c0), EC 2.7.8.-
   Isoheptadecanoyllipoteichoic acid (n=24), linked, unsubstituted + 24 UDP-N-acetylglucosamine <-> Isoheptadecanoyllipoteichoic acid (n=24), linked, N-acetyl-D-glucosamine + 24 UDP  (cytosol_0)
   Genes: kb|g.234901.CDS.57

142. 11-methyl-trans-dodec-2-enoyl-ACP:NAD+ oxidoreductase (A-specific) (rxn05442_c0), EC 1.3.1.0
   H+ + NADH + 11-methyl-trans-dodec-2-enoyl-ACP -> NAD + 11-methyl-dodecanoyl-ACP  (cytosol_0)
   Genes: kb|g.234901.CDS.267

143. 11-methyl-dodecanoyl-ACP:malonyl-[acyl-carrier-protein] C-acyltransferase (decarboxylating) (rxn05400_c0), EC 2.3.1.0
   H+ + Malonyl-acyl-carrierprotein- + 11-methyl-dodecanoyl-ACP -> 13-methyl-3-oxo-tetra-decanoyl-ACP + ACP + CO2  (cytosol_0)
   Genes: kb|g.234901.CDS.891 and unknown gene

144. 13-methyl-3-oxo-tetra-decanoyl-ACP:NADP+ oxidoreductase (rxn05401_c0), EC 1.1.1.0
   13-methyl-3-oxo-tetra-decanoyl-ACP + H+ + NADPH <-> NADP + 13-methyl-3-hydroxy-tetra-decanoyl-ACP  (cytosol_0)
   Genes: kb|g.234901.CDS.815

145. palmitoyl-glycerol-3-phosphate O-acyltransferase (rxn10202_c0), EC 2.3.1.15
   Palmitoyl-CoA + Glycerol-3-phosphate -> 1-hexadecanoyl-sn-glycerol 3-phosphate + CoA  (cytosol_0)
   Genes: unknown gene and (kb|g.234901.CDS.1139 or kb|g.234901.CDS.1138)

146. 3-Hydroxy-2-methylpropanoate:NAD+ oxidoreductase (rxn01480_c0), EC 1.1.1.35
   3-Hydroxyisobutyrate + NAD <-> H+ + 3-Oxo-2-methylpropanoate + NADH  (cytosol_0)
   Genes: kb|g.234901.CDS.27

147. aldehyde dehydrogenase (aminoacetaldehyde, NAD) (rxn05735_c0)
   H2O + NAD + Aminoacetaldehyde -> 2 H+ + NADH + Glycine  (cytosol_0)
   Genes: kb|g.234901.CDS.13 or kb|g.234901.CDS.14

148. aminopeptidase (rxn12638_c0)
   gly-pro-L + H2O -> H+ + L-Proline + Glycine  (cytosol_0)
   Genes: kb|g.234901.CDS.482 or kb|g.234901.CDS.536 or kb|g.234901.CDS.1196 or kb|g.234901.CDS.474

149. aminopeptidase (rxn12643_c0), EC 3.4.13.18
   H2O + Ala-Leu -> L-Leucine + L-Alanine  (cytosol_0)
   Genes: kb|g.234901.CDS.482 or kb|g.234901.CDS.536 or kb|g.234901.CDS.1196 or kb|g.234901.CDS.474

150. 8-methyl-trans-non-2-enoyl-ACP:NAD+ oxidoreductase (A-specific) (rxn05447_c0), EC 1.3.1.0
   8-methyl-trans-non-2-enoyl-ACP + H+ + NADH -> 8-methyl-nonanoyl-ACP + NAD  (cytosol_0)
   Genes: kb|g.234901.CDS.267

151. 8-methyl-nonanoyl-ACP:malonyl-[acyl-carrier-protein] C-acyltransferase (decarboxylating) (rxn05421_c0), EC 2.3.1.0
   8-methyl-nonanoyl-ACP + H+ + Malonyl-acyl-carrierprotein- -> ACP + 10-methyl-3-oxo-undecanoyl-ACP + CO2  (cytosol_0)
   Genes: kb|g.234901.CDS.891 and unknown gene

152. 10-methyl-3-oxo-undecanoyl-ACP:NADP+ oxidoreductase (rxn05422_c0), EC 1.1.1.0
   H+ + 10-methyl-3-oxo-undecanoyl-ACP + NADPH <-> NADP + 10-methyl-3-hydroxy-undecanoyl-ACP  (cytosol_0)
   Genes: kb|g.234901.CDS.815

153. CDP-diacylglycerol synthetase (n-C12:0) (rxn08306_c0), EC 2.7.7.41
   1,2-didodecanoyl-sn-glycerol 3-phosphate + CTP <-> PPi + CDP-1,2-didodecanoylglycerol  (cytosol_0)
   Genes: kb|g.234901.CDS.136

154. Phosphatidylglycerol synthase (n-C12:0) (rxn09108_c0), EC 2.7.8.5
   Glycerol-3-phosphate + CDP-1,2-didodecanoylglycerol <-> Phosphatidylglycerophosphate didodecanoyl + CMP  (cytosol_0)
   Genes: kb|g.234901.CDS.251

155. 14-methyl-trans-hexa-dec-2-enoyl-ACP:NAD+ oxidoreductase (A-specific) (rxn05438_c0), EC 1.3.1.0
   14-methyl-trans-hexa-dec-2-enoyl-ACP + H+ + NADH -> 14-methyl-hexa-decanoyl-ACP + NAD  (cytosol_0)
   Genes: kb|g.234901.CDS.267

156. anteisopentadecanoyl-lipoteichoic acid synthesis (n=24), linked, N-acetylglucosamine substituted (rxn10314_c0), EC 2.7.8.-
   Anteisopentadecanoyllipoteichoic acid (n=24), linked, unsubstituted + 24 UDP-N-acetylglucosamine <-> 24 UDP + Anteisopentadecanoyllipoteichoic acid (n=24), linked, N-acetyl-D-glucosamine  (cytosol_0)
   Genes: kb|g.234901.CDS.57

157. glycerol-3-phosphate acyltransferase (C16:1) (rxn08550_c0), EC 2.3.1.15
   Hexadecenoyl-ACP + Glycerol-3-phosphate -> ACP + 1-hexadec-9-enoyl-sn-glycerol 3-phosphate  (cytosol_0)
   Genes: unknown gene and (kb|g.234901.CDS.1139 or kb|g.234901.CDS.1138)

158. 14-methyl-trans-pentadec-2-enoyl-ACP:NAD+ oxidoreductase (A-specific) (rxn05450_c0), EC 1.3.1.0
   14-methyl-trans-pentadec-2-enoyl-ACP + H+ + NADH -> 14-methyl-pentadecanoyl-ACP + NAD  (cytosol_0)
   Genes: kb|g.234901.CDS.267

159. anteisopentadecanoyl-phosphatidate cytidylyltransferase (rxn10224_c0), EC 2.7.7.41
   1,2-dianteisopentadecanoyl-sn-glycerol 3-phosphate + CTP <-> PPi + CDP-1,2-dianteisopentadecanoylglycerol  (cytosol_0)
   Genes: kb|g.234901.CDS.136

160. anteisopentadecanoyl-CDPdiacylglycerol:sn-glycerol-3-phosphate 3-phosphatidyltransferase (rxn10263_c0), EC 2.7.8.5
   Glycerol-3-phosphate + CDP-1,2-dianteisopentadecanoylglycerol <-> Dianteisopentadecanoylphosphatidylglycerophosphate + CMP  (cytosol_0)
   Genes: kb|g.234901.CDS.251

161. CDP-diacylglycerol synthetase (n-C16:1) (rxn08310_c0), EC 2.7.7.41
   1,2-dihexadec-9-enoyl-sn-glycerol 3-phosphate + CTP <-> PPi + CDP-1,2-dihexadec-9-enoylglycerol  (cytosol_0)
   Genes: kb|g.234901.CDS.136

162. Phosphatidylglycerol synthase (n-C16:1) (rxn09112_c0), EC 2.7.8.5
   Glycerol-3-phosphate + CDP-1,2-dihexadec-9-enoylglycerol <-> Phosphatidylglycerophosphate dihexadec-9-enoyl + CMP  (cytosol_0)
   Genes: kb|g.234901.CDS.251

163. isopentadecanoyl-lipoteichoic acid synthesis (n=24), linked, N-acetylglucosamine substituted (rxn10313_c0), EC 2.7.8.-
   Isopentadecanoyllipoteichoic acid (n=24), linked, unsubstituted + 24 UDP-N-acetylglucosamine <-> Isopentadecanoyllipoteichoic acid (n=24), linked, N-acetyl-D-glucosamine + 24 UDP  (cytosol_0)
   Genes: kb|g.234901.CDS.57

164. Ferrocytochrome-c:oxygen oxidoreductase (rxn00058_c0), EC 1.9.3.1
   4 H+ + 4 Cytochrome c2+ + O2 <-> 2 H2O + 4 Cytochrome c3+  (cytosol_0)
   Genes: kb|g.234901.CDS.593 or (kb|g.234901.CDS.419 or kb|g.234901.CDS.594) or kb|g.234901.CDS.639

165. O-Succinylbenzoyl-CoA 1,4-dihydroxy-2-naphthoate-lyase (rxn02898_c0), EC 4.1.3.36
   Succinylbenzoyl-CoA -> 1-4-Dihydroxy-2-naphthoate + CoA  (cytosol_0)
   Genes: kb|g.234901.CDS.1149

166. isoheptadecanoyl-phosphatidate cytidylyltransferase (rxn10220_c0), EC 2.7.7.41
   1,2-diisoheptadecanoyl-sn-glycerol 3-phosphate + CTP <-> CDP-1,2-diisoheptadecanoylglycerol + PPi  (cytosol_0)
   Genes: kb|g.234901.CDS.136

167. isoheptadecanoyl-CDPdiacylglycerol:sn-glycerol-3-phosphate 3-phosphatidyltransferase (rxn10259_c0), EC 2.7.8.5
   CDP-1,2-diisoheptadecanoylglycerol + Glycerol-3-phosphate <-> Diisoheptadecanoylphosphatidylglycerophosphate + CMP  (cytosol_0)
   Genes: kb|g.234901.CDS.251

168. (S)-2-methylbutanoyl-CoA:oxygen 2,3-oxidoreductase (rxn02268_c0), EC 1.3.99.2
   2 2-Methylbutyryl-CoA + O2 -> 2 H2O + 2 Tiglyl-CoA  (cytosol_0)
   Genes: kb|g.234901.CDS.317

169. rxn04132 (rxn04132_c0)
   H2O + 5-Hydroxyisourate -> CO2 + (R)-Allantoin  (cytosol_0)
   Genes: unknown gene

170. rxn04133 (rxn04133_c0)
   H2O + 5-Hydroxyisourate -> Allantoin + CO2  (cytosol_0)
   Genes: unknown gene

171. EX H (EX_cpd00067_e0)
   H+ <-> H_b  (extracellular_0)

172. fumarate reductase (rxn08527_c0), EC 1.3.99.1
   Fumarate + Menaquinol 8 <-> Succinate + Menaquinone 8  (cytosol_0)
   Genes: (kb|g.234901.CDS.598 and kb|g.234901.CDS.597) or kb|g.234901.CDS.597

173. fumarate reductase (rxn08528_c0), EC 1.3.99.1
   Fumarate + 2-Demethylmenaquinol 8 <-> Succinate + 2-Demethylmenaquinone 8  (cytosol_0)
   Genes: (kb|g.234901.CDS.598 and kb|g.234901.CDS.597) or kb|g.234901.CDS.597

174. NADH dehydrogenase (demethylmenaquinone-8 & 0 protons) (rxn08976_c0), EC 1.6.5.3
   H+ + NADH + 2-Demethylmenaquinone 8 -> NAD + 2-Demethylmenaquinol 8  (cytosol_0)
   Genes: kb|g.234901.CDS.94

175. NADH dehydrogenase (menaquinone-8 & 0 protons) (rxn08971_c0), EC 1.6.5.3
   H+ + NADH + Menaquinone 8 -> NAD + Menaquinol 8  (cytosol_0)
   Genes: kb|g.234901.CDS.94

176. (S)-2-Aceto-2-hydroxybutanoate pyruvate-lyase (carboxylating) (rxn03194_c0), EC 2.2.1.6
   2-Hydroxyethyl-ThPP + 2-Oxobutyrate <-> 2-Aceto-2-hydroxybutanoate + TPP  (cytosol_0)
   Genes: kb|g.234901.CDS.506 and kb|g.234901.CDS.507

177. 2-Acetolactate pyruvate-lyase (carboxylating) (rxn02185_c0), EC 2.2.1.6
   ALCTT + TPP <-> 2-Hydroxyethyl-ThPP + Pyruvate  (cytosol_0)
   Genes: kb|g.234901.CDS.506 and kb|g.234901.CDS.507